Organism: Rattus norvegicus
Category: Metabolic
Propagated by homology from PW024491

Summary:
A triglyceride (TG, triacylglycerol, TAG, or triacylglyceride) is an ester derived from glycerol and three fatty acids. Triglycerides are the main constituents of body fat in humans and other animals, as well as vegetable fat. They are also present in the blood to enable the bidirectional transference of adipose fat and blood glucose from the liver, and are a major component of human skin oils. (Wikipedia) De novo biosynthesis of triglycerides is also known as the phosphatidic acid pathway, and it is mainly associated with the liver and adipose tissue. All membrane-localized enzymes are coloured dark green in the image. First, dihydroxyacetone phosphate (or glycerone phosphate) from glycolysis is used by the cytosolic enzyme glycerol-3-phosphate dehydrogenase [NAD(+)] to synthesize sn-glycerol 3-phosphate. Second, the mitochondrial outer membrane enzyme glycerol-3-phosphate acyltransferase esterifies an acyl-group to the sn-1 position of sn-glycerol 3-phosphate to form 1-acyl-sn-glycerol 3-phosphate (lysophosphatidic acid or LPA). The next three steps are localized to the endoplasmic reticulum membrane. The enzyme 1-acyl-sn-glycerol-3-phosphate acyltransferase converts LPA into phosphatidic acid (1,2-diacyl-sn-glycerol 3-phosphate) by esterifying an acyl-group to the sn-2 position of the glycerol backbone. Next, magnesium-dependent phosphatidate phosphatase catalyzes the conversion of phosphatidic acid into diacylglycerol. Last, the enzyme diacylglycerol O-acyltransferase synthesizes triacylglycerol from diacylglycerol and a fatty acyl-CoA.

Reactions among these elements:
1. Dihydroxyacetone phosphate + NADH => Glycerol 3-phosphate + NAD; catalyst: Glycerol-3-phosphate dehydrogenase [NAD(+)], cytoplasmic
2. Erucoyl-CoA + Glycerol 3-phosphate => Coenzyme A + LysoPA(22:1(13Z)/0:0); catalyst: Glycerol-3-phosphate acyltransferase (Gpat2)
3. LysoPA(22:1(13Z)/0:0) + Linoleoyl-CoA => Coenzyme A + PA(22:1(13Z)/18:2(9Z,12Z)); catalyst: 1-Acyl-sn-glycerol-3-phosphate acyltransferase
4. PA(22:1(13Z)/18:2(9Z,12Z)) + Water => DG(22:1(13Z)/18:2(9Z,12Z)/0:0) + Phosphate; catalyst: Phosphatidate phosphatase
5. DG(22:1(13Z)/18:2(9Z,12Z)/0:0) + Osbondoyl-CoA => TG(22:1(13Z)/18:2(9Z,12Z)/22:5(4Z,7Z,10Z,13Z,16Z)) + Coenzyme A; catalyst: Diacylglycerol O-acyltransferase

Proteins:
Glycerol-3-phosphate dehydrogenase [NAD(+)], cytoplasmic (Gpd1, Q5I0F4)

Metabolites:
Coenzyme A; DG(22:1(13Z)/18:2(9Z,12Z)/0:0); Dihydroxyacetone phosphate; Erucoyl-CoA; Glycerol 3-phosphate; Hydrogen Ion; Linoleoyl-CoA; LysoPA(22:1(13Z)/0:0); NAD; NADH; Osbondoyl-CoA; PA(22:1(13Z)/18:2(9Z,12Z)); Phosphate; TG(22:1(13Z)/18:2(9Z,12Z)/22:5(4Z,7Z,10Z,13Z,16Z)); Water

Pathway: De Novo Triacylglycerol Biosynthesis TG(22:1(13Z)/18:2(9Z,12Z)/22:5(4Z,7Z,10Z,13Z,16Z)) (PW174100)